Pathway: Tyrosine metabolism - Aminobacter sp. NyZ550
KEGG pathway amio00350
Organism: Aminobacter sp. NyZ550 (Prokaryotes > Bacteria > Alphaproteobacteria > Aminobacter)
Derived from the reference map by orthology, which does not show that the pathway is active here.
Only part of this genome's gene assignments is listed here.
Class: Metabolism > Amino acid metabolism

Reactions
* L-Tyrosine <=> 3-(4-Hydroxyphenyl)pyruvate. L-Tyrosine + 2-Oxoglutarate <=> 3-(4-Hydroxyphenyl)pyruvate + L-Glutamate (R00734, EC 2.6.1.1). Catalysed by aspartate aminotransferase: N7E70_012070.
* Homogentisate => 4-Maleylacetoacetate. Homogentisate + Oxygen <=> 4-Maleylacetoacetate (R02519, EC 1.13.11.5). Catalysed by homogentisate 1,2-dioxygenase: hmgA (N7E70_028840).
* 4-Maleylacetoacetate <=> 4-Fumarylacetoacetate (R03181, EC 5.2.1.2). Catalysed by maleylacetoacetate isomerase: maiA (N7E70_028830).
* 2-Hydroxy-5-carboxymethylmuconate semialdehyde <=> 5-Carboxymethyl-2-hydroxymuconate. 2-Hydroxy-5-carboxymethylmuconate semialdehyde + NAD+ + H2O <=> 5-Carboxymethyl-2-hydroxymuconate + NADH + H+ (R04418, EC 1.2.1.60). Catalysed by 5-carboxymethyl-2-hydroxymuconic-semialdehyde dehydrogenase: hpaE (N7E70_029605).
* 3,4-Dihydroxy-L-phenylalanine => Dopamine. 3,4-Dihydroxy-L-phenylalanine <=> Dopamine + CO2 (R02080, EC 4.1.1.28). Catalysed by aromatic-L-amino-acid/L-tryptophan decarboxylase: N7E70_018350.
* L-Tyrosine => Tyramine. L-Tyrosine <=> Tyramine + CO2 (R00736, EC 4.1.1.28). Catalysed by aromatic-L-amino-acid/L-tryptophan decarboxylase: N7E70_018350.
* 2-Hydroxyhepta-2,4-dienedioate => 2,4-Dihydroxyhept-2-enedioate. 2-Hydroxyhepta-2,4-dienedioate + H2O <=> 2,4-Dihydroxyhept-2-enedioate (R06897, EC 4.2.1.-). Catalysed by 2-oxo-hept-3-ene-1,7-dioate hydratase: hpaH (N7E70_029620).
* 2-Oxohept-3-enedioate => 2,4-Dihydroxyhept-2-enedioate. 2-Oxohept-3-enedioate + H2O <=> 2,4-Dihydroxyhept-2-enedioate (R04132, EC 4.2.1.-). Catalysed by 2-oxo-hept-3-ene-1,7-dioate hydratase: hpaH.
